Cardiolipin Biosynthesis CL(18:1(9Z)/18:2(9Z,12Z)/18:2(9Z,12Z)/18:1(9Z)) (SMP0029106, PW029983)

Organism: Homo sapiens
Category: Metabolic

Summary
Cardiolipin (CL) is an important component of the inner mitochondrial membrane where it constitutes about 20% of the total lipid composition. It is essential for the optimal function of numerous enzymes that are involved in mitochondrial energy metabolism. (Wikipedia) Cardiolipin biosynthesis occurs mainly in the mitochondria, but there also exists an alternative synthesis route for CDP-diacylglycerol that takes place in the endoplasmic reticulum. This second route may supplement this pathway. All membrane-localized enzymes are coloured dark green in the image. First, dihydroxyacetone phosphate (or glycerone phosphate) from glycolysis is used by the cytosolic enzyme glycerol-3-phosphate dehydrogenase [NAD(+)] to synthesize sn-glycerol 3-phosphate. Second, the mitochondrial outer membrane enzyme glycerol-3-phosphate acyltransferase esterifies an acyl-group to the sn-1 position of sn-glycerol 3-phosphate to form 1-acyl-sn-glycerol 3-phosphate (lysophosphatidic acid or LPA). Third, the enzyme 1-acyl-sn-glycerol-3-phosphate acyltransferase converts LPA into phosphatidic acid (PA or 1,2-diacyl-sn-glycerol 3-phosphate) by esterifying an acyl-group to the sn-2 position of the glycerol backbone. PA is then transferred to the inner mitochondrial membrane to continue cardiolipin synthesis. Fourth, magnesium-dependent phosphatidate cytidylyltransferase catalyzes the conversion of PA into CDP-diacylglycerol. Fifth, CDP-diacylglycerol--glycerol-3-phosphate 3-phosphatidyltransferase synthesizes phosphatidylglycerophosphate (PGP). Sixth, phosphatidylglycerophosphatase and protein-tyrosine phosphatase dephosphorylates PGP to form phosphatidylglycerol (PG). Last, cardiolipin synthase catalyzes the synthesis of cardiolipin by transferring a phosphatidyl group from a second CDP-diacylglycerol to PG. It requires a divalent metal cation cofactor.

Steps
1. NADH + Dihydroxyacetone phosphate + Hydrogen Ion => NAD + Glycerol 3-phosphate; catalysed by Glycerol-3-phosphate dehydrogenase [NAD(+)], cytoplasmic (GPD1)
2. Oleoyl-CoA + Glycerol 3-phosphate => Coenzyme A + LPA(18:1(9Z)/0:0); catalysed by Glycerol-3-phosphate acyltransferase 1, mitochondrial (GPAM)
3. Linoleoyl-CoA + LPA(18:1(9Z)/0:0) => Coenzyme A + PA(18:1(9Z)/18:2(9Z,12Z)); catalysed by 1-acyl-sn-glycerol-3-phosphate acyltransferase epsilon (AGPAT5)
4. Cytidine triphosphate + PA(18:1(9Z)/18:2(9Z,12Z)) => CDP-DG(18:1(9Z)/18:2(9Z,12Z)) + Pyrophosphate; catalysed by Phosphatidate cytidylyltransferase 2 (CDS2); EC 2.7.7.41
5. CDP-DG(18:1(9Z)/18:2(9Z,12Z)) + Glycerol 3-phosphate => Cytidine monophosphate + PGP(18:1(9Z)/18:2(9Z,12Z)); catalysed by CDP-diacylglycerol--glycerol-3-phosphate 3-phosphatidyltransferase, mitochondrial (PGS1); EC 2.7.8.5
6. Water + PGP(18:1(9Z)/18:2(9Z,12Z)) => PG(18:1(9Z)/18:2(9Z,12Z)) + Phosphate; catalysed by Phosphatidylglycerophosphatase and protein-tyrosine phosphatase 1 (PTPMT1)
7. CDP-DG(18:2(9Z,12Z)/18:1(9Z)) + PG(18:1(9Z)/18:2(9Z,12Z)) => Cytidine monophosphate + CL(18:1(9Z)/18:2(9Z,12Z)/18:2(9Z,12Z)/18:1(9Z)); catalysed by Cardiolipin synthase (CRLS1)

Linked pathways
Glycolysis via Dihydroxyacetone phosphate

Proteins
Phosphatidate cytidylyltransferase 2 (CDS2, O95674); Cardiolipin synthase (CRLS1, Q9UJA2); CDP-diacylglycerol--glycerol-3-phosphate 3-phosphatidyltransferase, mitochondrial (PGS1, Q32NB8); Glycerol-3-phosphate acyltransferase 1, mitochondrial (GPAM, Q9HCL2); Glycerol-3-phosphate dehydrogenase [NAD(+)], cytoplasmic (GPD1, P21695); Phosphatidylglycerophosphatase and protein-tyrosine phosphatase 1 (PTPMT1, Q8WUK0); 1-acyl-sn-glycerol-3-phosphate acyltransferase epsilon (AGPAT5, Q9NUQ2)

Metabolites
CDP-DG(18:1(9Z)/18:2(9Z,12Z)); CDP-DG(18:2(9Z,12Z)/18:1(9Z)); CL(18:1(9Z)/18:2(9Z,12Z)/18:2(9Z,12Z)/18:1(9Z)); Coenzyme A; Cytidine monophosphate; Cytidine triphosphate; Dihydroxyacetone phosphate; Glycerol 3-phosphate; Hydrogen Ion; LPA(18:1(9Z)/0:0); Linoleoyl-CoA; NAD; NADH; Oleoyl-CoA; PA(18:1(9Z)/18:2(9Z,12Z)); PG(18:1(9Z)/18:2(9Z,12Z)); PGP(18:1(9Z)/18:2(9Z,12Z)); Phosphate; Pyrophosphate; Water

References
PMID 16678169, PMID 21173190, PMID 22409430, PMID 18238778, PMID 16460752, PMID 24549054, PMID 7772607, PMID 14702039, PMID 17974005